Pathway: 2-Oxocarboxylic acid metabolism - Luteibacter anthropi
KEGG pathway lanh01210
Organism: Luteibacter anthropi (Prokaryotes > Bacteria > other Gammaproteobacteria > Luteibacter)
Derived from the reference map by orthology, which does not show that the pathway is active here.
Class: Pathway map

Valine/isoleucine biosynthesis, pyruvate => valine / 2-oxobutanoate => isoleucine (module M00019, complete in this genome):
(1) Pyruvate => (S)-2-Acetolactate. (S)-2-Acetolactate + CO2 <=> 2 Pyruvate (R00226, EC 2.2.1.6). Catalysed by acetolactate synthase I/II/III large subunit: ilvB (KR767_05555); acetolactate synthase I/III small subunit: ilvN (KR767_05560).
(2) (S)-2-Acetolactate <=> 3-Hydroxy-3-methyl-2-oxobutanoic acid (R05071, EC 1.1.1.86). Catalysed by ketol-acid reductoisomerase: ilvC (KR767_05550).
(3) 3-Hydroxy-3-methyl-2-oxobutanoic acid => (R)-2,3-Dihydroxy-3-methylbutanoate. (R)-2,3-Dihydroxy-3-methylbutanoate + NADP+ <=> 3-Hydroxy-3-methyl-2-oxobutanoic acid + NADPH + H+ (R04440, EC 1.1.1.86). Catalysed by ketol-acid reductoisomerase: ilvC.
  Alternative to steps 2-3: (S)-2-Acetolactate => (R)-2,3-Dihydroxy-3-methylbutanoate. (R)-2,3-Dihydroxy-3-methylbutanoate + NADP+ <=> (S)-2-Acetolactate + NADPH + H+ (R04439, EC 1.1.1.86). Catalysed by ketol-acid reductoisomerase: ilvC.
(4) (R)-2,3-Dihydroxy-3-methylbutanoate => 3-Methyl-2-oxobutanoic acid. (R)-2,3-Dihydroxy-3-methylbutanoate <=> 3-Methyl-2-oxobutanoic acid + H2O (R04441, EC 4.2.1.9). Catalysed by dihydroxy-acid dehydratase: ilvD (KR767_05545).
(5) 3-Methyl-2-oxobutanoic acid <=> L-Valine. L-Valine + 2-Oxoglutarate <=> 3-Methyl-2-oxobutanoic acid + L-Glutamate (R01214, EC 2.6.1.42). Catalysed by branched-chain amino acid aminotransferase: KR767_05525, KR767_10245.
(6) New starting compound: 2-Oxobutanoate => (S)-2-Aceto-2-hydroxybutanoate. Pyruvate + 2-Oxobutanoate <=> (S)-2-Aceto-2-hydroxybutanoate + CO2 (R08648, EC 2.2.1.6). Catalysed by acetolactate synthase I/II/III large subunit: ilvB; acetolactate synthase I/III small subunit: ilvN.
(7) (S)-2-Aceto-2-hydroxybutanoate <=> (R)-3-Hydroxy-3-methyl-2-oxopentanoate (R05069, EC 1.1.1.86). Catalysed by ketol-acid reductoisomerase: ilvC.
(8) (R)-3-Hydroxy-3-methyl-2-oxopentanoate => (R)-2,3-Dihydroxy-3-methylpentanoate. (R)-2,3-Dihydroxy-3-methylpentanoate + NADP+ <=> (R)-3-Hydroxy-3-methyl-2-oxopentanoate + NADPH + H+ (R05068, EC 1.1.1.86). Catalysed by ketol-acid reductoisomerase: ilvC.
(9) (R)-2,3-Dihydroxy-3-methylpentanoate => (S)-3-Methyl-2-oxopentanoic acid. (R)-2,3-Dihydroxy-3-methylpentanoate <=> (S)-3-Methyl-2-oxopentanoic acid + H2O (R05070, EC 4.2.1.9). Catalysed by dihydroxy-acid dehydratase: ilvD.
(10) (S)-3-Methyl-2-oxopentanoic acid <=> L-Isoleucine. L-Isoleucine + 2-Oxoglutarate <=> (S)-3-Methyl-2-oxopentanoic acid + L-Glutamate (R02199, EC 2.6.1.42). Catalysed by branched-chain amino acid aminotransferase: KR767_05525, KR767_10245.

Citrate cycle, first carbon oxidation, oxaloacetate => 2-oxoglutarate (module M00010, complete in this genome):
(1) Oxaloacetate + Acetyl-CoA => Citrate. Citrate + CoA <=> Acetyl-CoA + H2O + Oxaloacetate (R00351, EC 2.3.3.1, 2.3.3.5). Catalysed by citrate synthase: KR767_09790; 2-methylcitrate synthase: prpC (KR767_11920).
(2) Citrate => Isocitrate. Citrate <=> cis-Aconitate + H2O (R01325, EC 4.2.1.3). Catalysed by aconitate hydratase A / 2-methylisocitrate dehydratase: acnA (KR767_00745). Then: Isocitrate <=> cis-Aconitate + H2O (R01900, EC 4.2.1.3). Catalysed by aconitate hydratase A / 2-methylisocitrate dehydratase: acnA. Alternatively: Citrate <=> Isocitrate (R01324, EC 4.2.1.3). Catalysed by aconitate hydratase A / 2-methylisocitrate dehydratase: acnA.
(3) Isocitrate => 2-Oxoglutarate. Isocitrate + NADP+ <=> Oxalosuccinate + NADPH + H+ (R01899, EC 1.1.1.42). Catalysed by isocitrate dehydrogenase: KR767_05100. Then: Oxalosuccinate <=> 2-Oxoglutarate + CO2 (R00268, EC 1.1.1.42). Catalysed by isocitrate dehydrogenase: KR767_05100. Alternatively: Isocitrate + NADP+ <=> 2-Oxoglutarate + CO2 + NADPH + H+ (R00267, EC 1.1.1.42). Catalysed by isocitrate dehydrogenase: KR767_05100. Alternatively: Isocitrate + NAD+ <=> 2-Oxoglutarate + CO2 + NADH + H+ (R00709, EC 1.1.1.41). Catalysed by isocitrate dehydrogenase (NAD+): KR767_13525.

Ornithine biosynthesis, glutamate => ornithine (module M00028, complete in this genome):
(1) L-Glutamate => N-Acetyl-L-glutamate. Acetyl-CoA + L-Glutamate <=> CoA + N-Acetyl-L-glutamate (R00259, EC 2.3.1.1). Catalysed by bifunctional N-acetylglutamate synthase/kinase: KR767_14460.
(2) N-Acetyl-L-glutamate => N-Acetyl-L-glutamate 5-phosphate. ATP + N-Acetyl-L-glutamate <=> ADP + N-Acetyl-L-glutamate 5-phosphate (R02649, EC 2.7.2.8). Catalysed by bifunctional N-acetylglutamate synthase/kinase: KR767_14460.
(3) N-Acetyl-L-glutamate 5-phosphate => N-Acetyl-L-glutamate 5-semialdehyde. N-Acetyl-L-glutamate 5-semialdehyde + Orthophosphate + NADP+ <=> N-Acetyl-L-glutamate 5-phosphate + NADPH + H+ (R03443, EC 1.2.1.38). Catalysed by N-acetyl-gamma-glutamyl-phosphate reductase: argC (KR767_14465).
(4) N-Acetyl-L-glutamate 5-semialdehyde => N-Acetylornithine. N-Acetylornithine + 2-Oxoglutarate <=> N-Acetyl-L-glutamate 5-semialdehyde + L-Glutamate (R02283, EC 2.6.1.11). Catalysed by acetylornithine/N-succinyldiaminopimelate aminotransferase: KR767_03995.
(5) N-Acetylornithine => L-Ornithine. N-Acetylornithine + H2O <=> Acetate + L-Ornithine (R00669, EC 3.5.1.16). Catalysed by acetylornithine deacetylase: KR767_14455.

Leucine biosynthesis, 2-oxoisovalerate => 2-oxoisocaproate (module M00432, complete in this genome):
(1) 3-Methyl-2-oxobutanoic acid + Acetyl-CoA => alpha-Isopropylmalate. alpha-Isopropylmalate + CoA <=> Acetyl-CoA + 3-Methyl-2-oxobutanoic acid + H2O (R01213, EC 2.3.3.13). Catalysed by 2-isopropylmalate synthase: KR767_05520.
(2) alpha-Isopropylmalate => (2R,3S)-3-Isopropylmalate. alpha-Isopropylmalate <=> 2-Isopropylmaleate + H2O (R03968, EC 4.2.1.33). Catalysed by 3-isopropylmalate/(R)-2-methylmalate dehydratase large subunit: leuC (KR767_05530); 3-isopropylmalate/(R)-2-methylmalate dehydratase small subunit: leuD (KR767_05535). Then: (2R,3S)-3-Isopropylmalate <=> 2-Isopropylmaleate + H2O (R04001, EC 4.2.1.33). Catalysed by 3-isopropylmalate/(R)-2-methylmalate dehydratase large subunit: leuC; 3-isopropylmalate/(R)-2-methylmalate dehydratase small subunit: leuD.
(3) (2R,3S)-3-Isopropylmalate => 4-Methyl-2-oxopentanoate. (2R,3S)-3-Isopropylmalate + NAD+ <=> (2S)-2-Isopropyl-3-oxosuccinate + NADH + H+ (R04426, EC 1.1.1.85). Catalysed by 3-isopropylmalate dehydrogenase: leuB (KR767_05540). Then: 4-Methyl-2-oxopentanoate + CO2 <=> (2S)-2-Isopropyl-3-oxosuccinate (R01652). Non-enzymatic.

Isoleucine biosynthesis, pyruvate => 2-oxobutanoate (module M00535, partly present):
(1) Pyruvate => (R)-2-Methylmalate. Reaction R07399. No gene is listed for this step.
(2) (R)-2-Methylmalate => 2-Methylmaleate. (R)-2-Methylmalate <=> 2-Methylmaleate + H2O (R03896, EC 4.2.1.35). Catalysed by 3-isopropylmalate/(R)-2-methylmalate dehydratase large subunit: leuC; 3-isopropylmalate/(R)-2-methylmalate dehydratase small subunit: leuD.
(3) 2-Methylmaleate => D-erythro-3-Methylmalate. 2-Methylmaleate + H2O <=> D-erythro-3-Methylmalate (R03898, EC 4.2.1.35). Catalysed by 3-isopropylmalate/(R)-2-methylmalate dehydratase large subunit: leuC; 3-isopropylmalate/(R)-2-methylmalate dehydratase small subunit: leuD.
(4) D-erythro-3-Methylmalate => 2-Oxobutanoate. 2-Oxobutanoate + CO2 + NADH + H+ <=> D-erythro-3-Methylmalate + NAD+ (R00994, EC 1.1.1.85). Catalysed by 3-isopropylmalate dehydrogenase: leuB.

Further reactions:
  4-Phospho-L-aspartate => L-Aspartate 4-semialdehyde. L-Aspartate 4-semialdehyde + Orthophosphate + NADP+ <=> 4-Phospho-L-aspartate + NADPH + H+ (R02291, EC 1.2.1.11). Catalysed by aspartate-semialdehyde dehydrogenase: KR767_15120.
  2-Oxoglutarate <=> L-Glutamate. L-Alanine + 2-Oxoglutarate <=> Pyruvate + L-Glutamate (R00258, EC 2.6.1.2). Catalysed by alanine-synthesizing transaminase: KR767_05030.
  Links 2-Oxoglutarate + L-Phenylalanine and L-Glutamate + Phenylpyruvate. L-Phenylalanine + 2-Oxoglutarate <=> Phenylpyruvate + L-Glutamate (R00694, EC 2.6.1.1). Catalysed by aspartate aminotransferase: KR767_14815.
  Links 2-Oxoglutarate + L-Tyrosine and L-Glutamate + 3-(4-Hydroxyphenyl)pyruvate. L-Tyrosine + 2-Oxoglutarate <=> 3-(4-Hydroxyphenyl)pyruvate + L-Glutamate (R00734, EC 2.6.1.1). Catalysed by aspartate aminotransferase: KR767_14815.
  2-Oxoglutarate => Succinyl-CoA. 2-Oxoglutarate + CoA + NAD+ <=> Succinyl-CoA + CO2 + NADH + H+ (R08549, EC 1.2.1.105). Catalysed by 2-oxoglutarate dehydrogenase E1 component: KR767_20815; dihydrolipoyl dehydrogenase: lpdA (KR767_03815), lpdA (KR767_20825); 2-oxoglutarate dehydrogenase E2 component (dihydrolipoamide succinyltransferase): odhB (KR767_20820).
  2-Oxoadipate => Glutaryl-CoA. 2-Oxoadipate + CoA + NAD+ <=> Glutaryl-CoA + CO2 + NADH + H+ (R01933, EC 1.2.1.-). Catalysed by dihydrolipoyl dehydrogenase: lpdA; 2-oxoglutarate dehydrogenase E2 component (dihydrolipoamide succinyltransferase): odhB.
  Pyruvate => Acetyl-CoA. Pyruvate + CoA + NAD+ <=> Acetyl-CoA + CO2 + NADH + H+ (R00209, EC 1.2.1.104). Catalysed by pyruvate dehydrogenase E1 component: aceE (KR767_09175), aceE (KR767_16740); dihydrolipoyl dehydrogenase: lpdA; pyruvate dehydrogenase E2 component (dihydrolipoyllysine-residue acetyltransferase): aceF (KR767_03820), KR767_16735.
  3-Methyl-2-oxobutanoic acid => 2-Methylpropanoyl-CoA. 3-Methyl-2-oxobutanoic acid + CoA + NAD+ <=> 2-Methylpropanoyl-CoA + CO2 + NADH + H+ (R01210, EC 1.2.1.25). Catalysed by 2-oxoisovalerate dehydrogenase E1 component subunit alpha: pdhA (KR767_03090); 2-oxoisovalerate dehydrogenase E1 component subunit beta: KR767_03095; dihydrolipoyl dehydrogenase: lpdA; 2-oxoisovalerate dehydrogenase E2 component (dihydrolipoyl transacylase): KR767_03100; 2-oxoisovalerate dehydrogenase E1 component: KR767_13460.
  2-Oxobutanoate <=> (S)-2-Aminobutanoate. (S)-2-Aminobutanoate + 2-Oxoglutarate <=> 2-Oxobutanoate + L-Glutamate (R10991, EC 2.6.1.42). Catalysed by branched-chain amino acid aminotransferase: KR767_05525, KR767_10245.
  (S)-3-Methyl-2-oxopentanoic acid => (S)-2-Methylbutanoyl-CoA. (S)-3-Methyl-2-oxopentanoic acid + CoA + NAD+ <=> (S)-2-Methylbutanoyl-CoA + CO2 + NADH + H+ (R03171, EC 1.2.1.25). Catalysed by 2-oxoisovalerate dehydrogenase E1 component subunit alpha: pdhA; 2-oxoisovalerate dehydrogenase E1 component subunit beta: KR767_03095; dihydrolipoyl dehydrogenase: lpdA; 2-oxoisovalerate dehydrogenase E2 component (dihydrolipoyl transacylase): KR767_03100; 2-oxoisovalerate dehydrogenase E1 component: KR767_13460.
  Oxaloacetate <=> L-Aspartate. L-Aspartate + 2-Oxoglutarate <=> Oxaloacetate + L-Glutamate (R00355, EC 2.6.1.1). Catalysed by aspartate aminotransferase: KR767_14815.
  alpha-Isopropylmalate => (2R,3S)-3-Isopropylmalate. (2R,3S)-3-Isopropylmalate <=> alpha-Isopropylmalate (R10170, EC 4.2.1.33). Catalysed by 3-isopropylmalate/(R)-2-methylmalate dehydratase large subunit: leuC; 3-isopropylmalate/(R)-2-methylmalate dehydratase small subunit: leuD.
  (2R,3S)-3-Isopropylmalate => 4-Methyl-2-oxopentanoate. (2R,3S)-3-Isopropylmalate + NAD+ <=> 4-Methyl-2-oxopentanoate + CO2 + NADH + H+ (R10052, EC 1.1.1.85). Catalysed by 3-isopropylmalate dehydrogenase: leuB.
  4-Methyl-2-oxopentanoate <=> L-Leucine. L-Leucine + 2-Oxoglutarate <=> 4-Methyl-2-oxopentanoate + L-Glutamate (R01090, EC 2.6.1.42). Catalysed by branched-chain amino acid aminotransferase: KR767_05525, KR767_10245.
  4-Methyl-2-oxopentanoate => 3-Methylbutanoyl-CoA. 4-Methyl-2-oxopentanoate + CoA + NAD+ <=> 3-Methylbutanoyl-CoA + CO2 + NADH + H+ (R01651, EC 1.2.1.25). Catalysed by 2-oxoisovalerate dehydrogenase E1 component subunit alpha: pdhA; 2-oxoisovalerate dehydrogenase E1 component subunit beta: KR767_03095; dihydrolipoyl dehydrogenase: lpdA; 2-oxoisovalerate dehydrogenase E2 component (dihydrolipoyl transacylase): KR767_03100; 2-oxoisovalerate dehydrogenase E1 component: KR767_13460.
  2-(2'-Methylthio)ethylmalic acid <=> 3-(2'-Methylthio)ethylmalic acid (R08620, EC 4.2.1.170). Catalysed by 3-isopropylmalate/(R)-2-methylmalate dehydratase large subunit: leuC.
  Links 2-Oxo-5-methylthiopentanoic acid and Homomethionine. 2-Oxo-5-methylthiopentanoic acid + L-Amino acid <=> Homomethionine + 2-Oxo acid (R08622, EC 2.6.1.-). Catalysed by branched-chain amino acid aminotransferase: KR767_05525, KR767_10245.
  2-(3'-Methylthio)propylmalic acid <=> 3-(3'-Methylthio)propylmalic acid (R08624, EC 4.2.1.170). Catalysed by 3-isopropylmalate/(R)-2-methylmalate dehydratase large subunit: leuC.
  Links 2-Oxo-6-methylthiohexanoic acid and Dihomomethionine. 2-Oxo-6-methylthiohexanoic acid + L-Amino acid <=> Dihomomethionine + 2-Oxo acid (R08626, EC 2.6.1.-). Catalysed by branched-chain amino acid aminotransferase: KR767_05525, KR767_10245.
  2-(4'-Methylthio)butylmalic acid <=> 3-(4'-Methylthio)butylmalic acid (R08628, EC 4.2.1.170). Catalysed by 3-isopropylmalate/(R)-2-methylmalate dehydratase large subunit: leuC.
  2-(5'-Methylthio)pentylmalic acid <=> 3-(5'-Methylthio)pentylmalic acid (R08634, EC 4.2.1.170). Catalysed by 3-isopropylmalate/(R)-2-methylmalate dehydratase large subunit: leuC.
  2-(6'-Methylthio)hexylmalic acid <=> 3-(6'-Methylthio)hexylmalic acid (R08641, EC 4.2.1.170). Catalysed by 3-isopropylmalate/(R)-2-methylmalate dehydratase large subunit: leuC.
  2-(7'-Methylthio)heptylmalic acid <=> 3-(7'-Methylthio)heptylmalic acid (R08645, EC 4.2.1.170). Catalysed by 3-isopropylmalate/(R)-2-methylmalate dehydratase large subunit: leuC.

Modules complete in this genome:
  Valine/isoleucine biosynthesis, pyruvate => valine / 2-oxobutanoate => isoleucine (M00019)
  Ornithine biosynthesis, glutamate => ornithine (M00028)
  Citrate cycle, first carbon oxidation, oxaloacetate => 2-oxoglutarate (M00010)
  Citrate cycle, second carbon oxidation, 2-oxoglutarate => oxaloacetate (M00011)
  Leucine biosynthesis, 2-oxoisovalerate => 2-oxoisocaproate (M00432)
  Pyruvate oxidation, pyruvate => acetyl-CoA (M00307)
